Organism: Mus musculus
Category: Metabolic

Summary:
A triglyceride (TG, triacylglycerol, TAG, or triacylglyceride) is an ester derived from glycerol and three fatty acids. Triglycerides are the main constituents of body fat in humans and other animals, as well as vegetable fat. They are also present in the blood to enable the bidirectional transference of adipose fat and blood glucose from the liver, and are a major component of human skin oils (Wikipedia). De novo biosynthesis of triglycerides is also known as the phosphatidic acid pathway, and it is mainly associated with the liver and adipose tissue. All membrane-localized enzymes are coloured dark green in the image. First, dihydroxyacetone phosphate (or glycerone phosphate) from glycolysis is used by the cytosolic enzyme glycerol-3-phosphate dehydrogenase [NAD(+)] to synthesize sn-glycerol 3-phosphate. Second, the mitochondrial outer membrane enzyme glycerol-3-phosphate acyltransferase esterifies an acyl-group to the sn-1 position of sn-glycerol 3-phosphate to form 1-acyl-sn-glycerol 3-phosphate (lysophosphatidic acid or LPA). The next three steps are localized to the endoplasmic reticulum membrane. The enzyme 1-acyl-sn-glycerol-3-phosphate acyltransferase converts LPA into phosphatidic acid (1,2-diacyl-sn-glycerol 3-phosphate) by esterifying an acyl-group to the sn-2 position of the glycerol backbone. Next, magnesium-dependent phosphatidate phosphatase catalyzes the conversion of phosphatidic acid into diacylglycerol. Last, the enzyme diacylglycerol O-acyltransferase synthesizes triacylglycerol from diacylglycerol and a fatty acyl-CoA.

Reactions and transport:
1. NADH + Dihydroxyacetone phosphate + Hydrogen Ion => NAD + Glycerol 3-phosphate; catalyst: Glycerol-3-phosphate dehydrogenase [NAD(+)], cytoplasmic (Gpd1)
2. Isononadecanoyl-CoA + Glycerol 3-phosphate => Coenzyme A + LPA(i-19:0/0:0); catalyst: Glycerol-3-phosphate acyltransferase 1, mitochondrial (Gpam)
3. Transport: LPA(i-19:0/0:0) [Mitochondrial Outer Membrane] => LPA(i-19:0/0:0) [Endoplasmic Reticulum Membrane]
4. LPA(i-19:0/0:0) + Isoheneicosanoyl-CoA => Coenzyme A + PA(i-19:0/i-21:0); catalyst: 1-acyl-sn-glycerol-3-phosphate acyltransferase beta (Agpat2)
5. PA(i-19:0/i-21:0) + Water => DG(i-19:0/i-21:0/0:0) + Phosphate; catalyst: Phosphatidate phosphatase LPIN1 (Lpin1)
6. DG(i-19:0/i-21:0/0:0) + Pentadecanoyl-CoA => Coenzyme A + TG(i-19:0/i-21:0/15:0); catalyst: Diacylglycerol O-acyltransferase 1 (Dgat1)

Linked pathways:
Glycolysis via Dihydroxyacetone phosphate

Proteins:
Diacylglycerol O-acyltransferase 1 (Dgat1, Q9Z2A7); Glycerol-3-phosphate acyltransferase 1, mitochondrial (Gpam, Q61586); Phosphatidate phosphatase LPIN1 (Lpin1, Q91ZP3); 1-acyl-sn-glycerol-3-phosphate acyltransferase beta (Agpat2, Q8K3K7); Glycerol-3-phosphate dehydrogenase [NAD(+)], cytoplasmic (Gpd1, P13707)

Metabolites:
Coenzyme A; DG(i-19:0/i-21:0/0:0); Dihydroxyacetone phosphate; Glycerol 3-phosphate; Hydrogen Ion; Isoheneicosanoyl-CoA; Isononadecanoyl-CoA; LPA(i-19:0/0:0); NAD; NADH; PA(i-19:0/i-21:0); Pentadecanoyl-CoA; Phosphate; TG(i-19:0/i-21:0/15:0); Water

Pathway: De Novo Triacylglycerol Biosynthesis TG(i-19:0/i-21:0/15:0) (SMP0103643, PW104683)